BT (cumbof/muODE): menaquinol-4 biosynthesis I
Organism: an organism or community that the file does not name
3 reactions and 1 gene.

reaction | equation | compartment | EC | gene rule | PMID
rxn04674_c0: rxn04674 | S-Adenosyl-L-methionine + Demethylphylloquinone → H+ + S-Adenosyl-homocysteine + Vitamin K1 | cytosol | 2.1.1.163 | CP092641_1_2119 | -
rxn08130_c0: S-adenosylmethione:2-demthylmenaquinole methyltransferase (menaquinone 8) | S-Adenosyl-L-methionine + 2-Demethylmenaquinol 8 → H+ + S-Adenosyl-homocysteine + Menaquinol 8 | cytosol | 2.1.1.163 | CP092641_1_2119 | -
rxn25456_c0: RXN-9220 | S-Adenosyl-L-methionine + 2-[(2E,6E,10E,14E,18E)-3,7,11,15,19,23-hexamethyltetracosa-2,6,10,14,18,22-hexaen-1-yl]naphthalene-1,4-diol → H+ + S-Adenosyl-homocysteine + Menaquinol6 | cytosol | 2.1.1.163 | CP092641_1_2119 | -